Model Exported from COBRA Toolbox (hongzhonglu/yeast_GEM_multi_omics_analysis): Thiamine metabolism
Organism: Saccharomyces cerevisiae S288C
10 reactions and 7 genes.

- 5'-phosphoribosyl-5-aminoimidazole -> 4-amino-5-hydroxymethyl-2-methylpyrimidine + glycolaldehyde + H+ + phosphate in the cytoplasm. 4-amino-5-hydroxymethyl-2-methylpyrimidine synthetase, encoded by THI5 [YFL058W]. model.S(601,2491) curated (PR #222)
- 4-amino-5-hydroxymethyl-2-methylpyrimidine + ATP -> 4-amino-2-methyl-5-phosphomethylpyrimidine + ADP + H+ in the cytoplasm. hydroxymethylpyrimidine kinase (ATP), encoded by THI20 [YOL055C] or THI21 [YPL258C] or THI22 [YPR121W].
- 4-amino-2-methyl-5-phosphomethylpyrimidine + ATP -> 4-amino-2-methyl-5-diphosphomethylpyrimidine + ADP in the cytoplasm. phosphomethylpyrimidine kinase, encoded by THI20 [YOL055C] or THI21 [YPL258C] or THI22 [YPR121W].
- 4-amino-2-methyl-5-diphosphomethylpyrimidine + 4-methyl-5-(2-phosphonooxyethyl)thiazole + H+ -> diphosphate + TMP in the cytoplasm. thiamine-phosphate diphosphorylase, encoded by THI6 [YPL214C].
- H2O + TMP -> phosphate + thiamine in the cytoplasm. thiamin phosphatase, encoded by DIA3 [YDL024C].
- H2O + thiamine -> 4-amino-5-hydroxymethyl-2-methylpyrimidine + 5-(2-hydroxyethyl)-4-methylthiazole + H+ in the cytoplasm. thiaminase, no gene assigned.
- ATP + TMP -> ADP + TDP in the cytoplasm. thiamine-phosphate kinase, no gene assigned.
- H+ + L-cysteine + L-glycine + O-acetyl-L-homoserine + ribose-5-phosphate -> 4-methyl-5-(2-phosphonooxyethyl)thiazole + acetate + ammonium + carbon dioxide + gamma-aminobutyrate + 3 H2O + pyruvate in the cytoplasm. thiazole phosphate synthesis (ribose 5-phosphate), no gene assigned.
- D-xylulose 5-phosphate + H+ + L-cysteine + L-glycine + O-acetyl-L-homoserine -> 4-methyl-5-(2-phosphonooxyethyl)thiazole + acetate + ammonium + carbon dioxide + gamma-aminobutyrate + 3 H2O + pyruvate in the cytoplasm. thiazole phosphate synthesis (xylulose 5-phosphate), no gene assigned.
- (sulfur carrier)-H + L-cysteine <-> L-alanine + (sulfur carrier)-SH in the cytoplasm. L-cysteine:sulfur-acceptor sulfurtransferase, encoded by NFS1 [YCL017C]. added after new annotation (PR #142)